Terpenoid backbone biosynthesis in Streptococcus agalactiae MRI Z1 212
Subsystem of AGORA2 Streptococcus agalactiae MRI Z1 212, a genome-scale metabolic model of Streptococcus agalactiae MRI Z1 212, version 2.01. It holds 8 reactions and 6 genes.

1. geranylgeranyltranstransferase (GGTT), EC 2.5.1.81
   2-trans,6-trans,10-trans-geranylgeranyl diphosphate(3-) + Isopentenyl diphosphate -> all-trans-Pentaprenyl diphosphate + Diphosphate  (cytosol)
   Genes: SAG0160_RS112960

2. trans-pentaprenyltranstransferase (PPTT), EC 2.5.1.90
   Isopentenyl diphosphate + all-trans-Pentaprenyl diphosphate -> all-trans-Hexaprenyl diphosphate + Diphosphate  (cytosol)
   Genes: SAG0160_RS112960

3. trans-hexaprenyltranstransferase (HEXTT), EC 2.5.1.30
   all-trans-Hexaprenyl diphosphate + Isopentenyl diphosphate -> all-trans-Heptaprenyl diphosphate + Diphosphate  (cytosol)
   Genes: SAG0160_RS112960 and unknown gene

4. all-trans-Heptaprenyltransferase (HETT), EC 2.5.1.90
   all-trans-Heptaprenyl diphosphate + Isopentenyl diphosphate -> all-trans-Octaprenyl diphosphate + Diphosphate  (cytosol)

5. dimethylallyl-diphosphate:leachianone-G 2-dimethylallyltransferase (LCNGDMAT)
   Dimethylallyl diphosphate + Leachianone G <-> Diphosphate + Sophoraflavanone G  (cytosol)
   Genes: SAG0160_RS121125

6. 2-C-methyl-D-erythritol 4-phosphate cytidylyltransferase (MEPCT), EC 2.7.7.60
   2-C-methyl-D-erythritol 4-phosphate + CTP + proton -> 4-(cytidine 5-diphospho)-2-C-methyl-D-erythritol + Diphosphate  (cytosol)
   Genes: WP_001868335.1 or SAG0160_RS114365

7. 4-(cytidine 5-diphospho)-2-C-methyl-D-erythritol kinase (CDPMEK), EC 2.7.1.148
   4-(cytidine 5-diphospho)-2-C-methyl-D-erythritol + ATP -> 2-phospho-4-(cytidine 5-diphospho)-2-C-methyl-D-erythritol + ADP + proton  (cytosol)
   Genes: SAG0160_RS121040

8. S-prenyl-L-cysteine:oxygen oxidoreductase (PCYSOR)
   Water + O2 + Prenyl-L-cysteine -> L-cysteine + Hydrogen peroxide + Prenal  (cytosol)
   Genes: WP_000438899.1